AGORA2 Staphylococcus aureus M0493: Purine synthesis
Organism: Staphylococcus aureus M0493
11 reactions and 12 genes.

1. adenylsuccinate lyase, EC 4.3.2.2
   N6-(1,2-Dicarboxyethyl)-AMP ⇌ AMP + Fumarate  (cytosol)
   Genes: B966_RS04330
   Rhea 16856; KEGG R01083; MetaNetX MNXR95493

2. adenylosuccinate lyase, EC 4.3.2.2
   (S)-2-[5-Amino-1-(5-phospho-D-ribosyl)imidazole-4-carboxamido]succinate ⇌ 5-Amino-1-(5-Phospho-D-ribosyl)imidazole-4-carboxamide + Fumarate  (cytosol)
   Genes: B966_RS04330
   MetaNetX MNXR95494

3. Phosphoribosylaminoimidazolecarboxamide Formyltransferase, EC 2.1.2.3
   10-Formyltetrahydrofolate + 5-Amino-1-(5-Phospho-D-ribosyl)imidazole-4-carboxamide ⇌ 5-Formamido-1-(5-phospho-D-ribosyl)imidazole-4-carboxamide + 5,6,7,8-Tetrahydrofolate  (cytosol)
   Genes: 1224933.3.1854_12.peg
   Rhea 22195; KEGG R04560; MetaNetX MNXR95639

4. IMP Cyclohydrolase, EC 2.1.2.3, 3.5.4.10
   H2O + IMP ⇌ 5-Formamido-1-(5-phospho-D-ribosyl)imidazole-4-carboxamide  (cytosol)
   Genes: 1224933.3.1854_12.peg
   Rhea 18448; KEGG R01127; MetaNetX MNXR100783

5. Glutamine Phosphoribosyldiphosphate Amidotransferase, EC 2.4.2.14
   L-glutamine + H2O + 5-Phospho-alpha-D-ribose 1-diphosphate → L-glutamate + Diphosphate + 5-Phospho-beta-D-ribosylamine  (cytosol)
   Genes: 1224933.3.1851.peg
   Rhea 14908; KEGG R01072; MetaNetX MNXR100287

6. phosphoribosylglycinamide synthetase, EC 6.3.4.13
   ATP + Glycine + 5-Phospho-beta-D-ribosylamine → ADP + N1-(5-Phospho-D-ribosyl)glycinamide + H+ + phosphate  (cytosol)
   Genes: 1224933.3.1855.peg
   MetaNetX MNXR69784

7. phosphoribosylglycinamide formyltransferase, irreversible, EC 2.1.2.2
   10-Formyltetrahydrofolate + N1-(5-Phospho-D-ribosyl)glycinamide → N2-Formyl-N1-(5-phospho-D-ribosyl)glycinamide + H+ + 5,6,7,8-Tetrahydrofolate  (cytosol)
   Genes: 1224933.3.1853_3.peg
   MetaNetX MNXR2551

8. Phosphoribosylformylglycinamidine Synthase, EC 6.3.5.3
   ATP + N2-Formyl-N1-(5-phospho-D-ribosyl)glycinamide + L-glutamine + H2O → ADP + 2-(Formamido)-N1-(5-phospho-D-ribosyl)acetamidine + L-glutamate + H+ + phosphate  (cytosol)
   Genes: 1224933.3.1848_7.peg or 1224933.3.1849_6.peg or 1224933.3.1850_5.peg
   MetaNetX MNXR103165

9. phosphoribosylaminoimidazole synthase, EC 6.3.3.1
   ATP + 2-(Formamido)-N1-(5-phospho-D-ribosyl)acetamidine → ADP + 5-amino-1-(5-phospho-D-ribosyl)imidazole + 2 H+ + phosphate  (cytosol)
   Genes: 1224933.3.1852_8.peg
   MetaNetX MNXR103157

10. Phosphoribosylaminoimidazole carboxylase, EC 4.1.1.21
   5-amino-1-(5-phospho-D-ribosyl)imidazole + ATP + Bicarbonate → 5-amino-1-(5-phospho-D-ribosyl)imidazole-4-carboxylate + ADP + H+ + phosphate  (cytosol)
   Genes: 1224933.3.1845_22.peg or 1224933.3.1846_15.peg
   MetaNetX MNXR79878

11. phosphoribosylaminoimidazolesuccinocarboxamide synthase, EC 6.3.2.6
   5-amino-1-(5-phospho-D-ribosyl)imidazole-4-carboxylate + L-aspartate + ATP → (S)-2-[5-Amino-1-(5-phospho-D-ribosyl)imidazole-4-carboxamido]succinate + ADP + H+ + phosphate  (cytosol)
   Genes: 1224933.3.1847_10.peg
   MetaNetX MNXR103158

Genes: B966_RS04330, 1224933.3.1854_12.peg, 1224933.3.1845_22.peg, 1224933.3.1846_15.peg, 1224933.3.1853_3.peg, 1224933.3.1851.peg, 1224933.3.1855.peg, 1224933.3.1852_8.peg, 1224933.3.1847_10.peg, 1224933.3.1848_7.peg, 1224933.3.1849_6.peg, 1224933.3.1850_5.peg